SRR9205943.asm1 (Gibbons-Lab/2021_microbiome_course_data): ATP-driven transport
Organism: an organism or community that the file does not name
10 reactions and 7 genes.
The model file names no subsystems; reactions are grouped by the subsystem or pathway that their identifiers have in BiGG, VMH, KEGG or MetaCyc, so a group may be only a fragment of its pathway.

1. L-arginine transport via ABC system, EC 3.6.3.21
   L-Arginine [extracellular space] + ATP [cytosol] + H2O [cytosol] -> ADP [cytosol] + L-Arginine [cytosol] + H+ [cytosol] + Phosphate [cytosol]
   Genes: k141_547_15 or k141_70_3 or k141_750_2 or k141_757_18

2. L-asparagine transport via ABC system
   L-Asparagine [extracellular space] + ATP [cytosol] + H2O [cytosol] -> ADP [cytosol] + L-Asparagine [cytosol] + H+ [cytosol] + Phosphate [cytosol]
   Genes: k141_547_15 or k141_70_3 or k141_750_2

3. Glycine transport via ABC system
   ATP [cytosol] + Glycine [extracellular space] + H2O [cytosol] -> ADP [cytosol] + Glycine [cytosol] + H+ [cytosol] + Phosphate [cytosol]
   Genes: k141_547_15 or k141_70_3 or k141_750_2

4. L-lysine transport via ABC system, EC 3.6.3.21
   ATP [cytosol] + H2O [cytosol] + L-Lysine [extracellular space] -> ADP [cytosol] + H+ [cytosol] + L-Lysine [cytosol] + Phosphate [cytosol]
   Genes: k141_547_15 or k141_70_3 or k141_750_2

5. NAabc
   ATP [cytosol] + H2O [cytosol] + Sodium [extracellular space] -> ADP [cytosol] + H+ [cytosol] + Sodium [cytosol] + Phosphate [cytosol]
   Genes: k141_477_6 or k141_545_10

6. PHEabc
   ATP [cytosol] + H2O [cytosol] + L-Phenylalanine [extracellular space] -> ADP [cytosol] + H+ [cytosol] + L-Phenylalanine [cytosol] + Phosphate [cytosol]
   Genes: k141_547_15 or k141_70_3 or k141_750_2

7. L-serine transport via ABC system
   ATP [cytosol] + H2O [cytosol] + L-Serine [extracellular space] -> ADP [cytosol] + H+ [cytosol] + Phosphate [cytosol] + L-Serine [cytosol]
   Genes: k141_547_15 or k141_70_3 or k141_750_2

8. L-threonine transport via ABC system
   ATP [cytosol] + H2O [cytosol] + L-Threonine [extracellular space] -> ADP [cytosol] + H+ [cytosol] + Phosphate [cytosol] + L-Threonine [cytosol]
   Genes: k141_193_19 or k141_547_15 or k141_70_3 or k141_750_2

9. TRPabc
   ATP [cytosol] + H2O [cytosol] + L-Tryptophan [extracellular space] -> ADP [cytosol] + H+ [cytosol] + Phosphate [cytosol] + L-Tryptophan [cytosol]
   Genes: k141_547_15 or k141_70_3 or k141_750_2

10. TYRabc
   ATP [cytosol] + H2O [cytosol] + L-Tyrosine [extracellular space] -> ADP [cytosol] + H+ [cytosol] + Phosphate [cytosol] + L-Tyrosine [cytosol]
   Genes: k141_547_15 or k141_70_3 or k141_750_2